Path2Models BMID000000142453: Novobiocin biosynthesis
Organism: Alteromonas macleodii (strain Black Sea 11)
2 reactions and 4 genes.
The model assigns no subsystems; reactions are grouped by the KEGG pathway of their KEGG reaction, so a group may be only a fragment of its pathway. Arrows are two-way because the pipeline did not curate directions.

1. L-tyrosine:2-oxoglutarate aminotransferase (MNXR32524_i), EC 2.6.1.1, 2.6.1.5, 2.6.1.57, 2.6.1.9
   2-oxoglutarate + L-tyrosine zwitterion ⇌ 3-(4-hydroxyphenyl)pyruvate + L-glutamate  (intracellular)
   Genes: AMBLS11_10730 or AMBLS11_11845 or AMBLS11_15475
   KEGG R00734

2. Prephenate:NAD+ oxidoreductase(decarboxylating) (MNXR4402_i), EC 1.3.1.12, 1.3.1.43, 1.3.1.52
   prephenate + NAD(+) ⇌ NADH(2-) + CO(2) + 3-(4-hydroxyphenyl)pyruvate  (intracellular)
   Genes: AMBLS11_06005
   KEGG R01728

Genes: AMBLS11_10730, AMBLS11_11845, AMBLS11_15475, AMBLS11_06005